# Chloroalkane and chloroalkene degradation - Exiguobacterium sp. N4-1P
KEGG pathway exi00625
Organism: Exiguobacterium sp. N4-1P (Prokaryotes > Bacteria > Bacilli > Exiguobacterium)
Projected from a reference pathway through KEGG orthologs, so not all of it need apply to this organism.
Only part of this genome's gene assignments is listed here.
Class: Metabolism > Xenobiotics biodegradation and metabolism

[Reactions]
* Chloroacetic acid => Glycolate. Chloroacetic acid + H2O <=> Glycolate + Hydrochloric acid (R05287, EC 3.8.1.2). Catalysed by 2-haloacid dehalogenase: A0126_00855.
